249188.3 (emmamglass/ProbioticsAndWomensHealth), a genome-scale metabolic model of Parahaemophilus pittmaniae: subsystems with one or two reactions
The model file names no subsystems; reactions are grouped by the subsystem or pathway that their identifiers have in BiGG, VMH, KEGG or MetaCyc, so a group may be only a fragment of its pathway.
Gene identifiers with a prefix, such as vir:X953_15095, appear to be sequence matches in KEGG and can belong to other species.

Steroid hormone biosynthesis
1. Estrone 3-sulfate sulfohydrolase (rxn02798_c), EC 3.1.6.1, 3.1.6.2
   Estrone 3-sulfate + H2O → Estrone + Sulfate + H+  (cytosol)
   Genes: vir:X953_15095

pyruvate fermentation to acetate and lactate I
1. Pyruvate Dehydrogenase (rxn30418_c), EC 1.2.1.-, 1.2.1.M10, 1.2.4.1
   NAD + CoA + Pyruvate ⇌ NADH + CO2 + Acetyl-CoA  (cytosol)
   Genes: hpit:NCTC13334_01348 or hpit:NCTC13334_01349 or vmo:VMUT_1161 or hpit:NCTC13334_01350

molybdenum cofactor biosynthesis
1. ATP:molybdopterin adenylyltransferase (rxn16574_c), EC 2.7.7.75
   Molybdopterin + ATP ⇌ 5'-O-{[({[(5aR,8R,9aR)-2-amino-4-oxo-6-sulfanyl-7-sulfido-3,5,5a,8,9a,10-hexahydro-4H-pyrano[3,2-g]pteridin-8-yl]methoxy}phosphinato)oxy]phosphinato}adenosine + PPi  (cytosol)
   Genes: rpne:NCTC8284_03738 or hpit:NCTC13334_00314
2. Adenylyl-Molybdopterin:Molybdate Molybdate Transferase (Amp-Forming) (rxn16583_c), EC 2.10.1.1
   Molybdate + 5'-O-{[({[(5aR,8R,9aR)-2-amino-4-oxo-6-sulfanyl-7-sulfido-3,5,5a,8,9a,10-hexahydro-4H-pyrano[3,2-g]pteridin-8-yl]methoxy}phosphinato)oxy]phosphinato}adenosine + H+ ⇌ Mo-molybdopterin + H2O + AMP  (cytosol)
   Genes: hpit:NCTC13334_01763 or iva:Isova_2221 or asr:WL1483_2535 or aai:AARI_04680 or masw:AM586_22585

Phenylpropanoid biosynthesis
1. Beta-D-Glucosyl-2-Coumarinate Glucohydrolase (rxn33569_c), EC 3.2.1.21
   beta-D-Glucosyl-2-coumarinate + H2O ⇌ 2-Coumarinate + beta-D-Glucose  (cytosol)
   Genes: now:GBF35_11770

superpathway of cytosolic glycolysis (plants), pyruvate dehydrogenase and TCA cycle
1. 2-Oxoglutarate dehydrogenase complex (rxn17745_c), EC 1.2.1.M9, 1.2.4.2, 1.8.1.4
   NAD + CoA + 2-Oxoglutarate ⇌ NADH + CO2 + Succinyl-CoA  (cytosol)
   Genes: hpit:NCTC13334_01748 or hpit:NCTC13334_01749 or hpit:NCTC13334_01350

C5-Branched dibasic acid metabolism
1. Itaconate--CoA ligase (ADP-forming) (rxn30152_c), EC 6.2.1.5
   Itaconate + ATP + CoA ⇌ Itaconyl-CoA + ADP + Phosphate  (cytosol)
   Genes: hpit:NCTC13334_01815 or hpit:NCTC13334_01814

Lysine degradation
1. L-Lysine 2,3-aminomutase (rxn00321_c), EC 5.4.3.2
   L-Lysine ⇌ L-beta-Lysine  (cytosol)
   Genes: tgr:Tgr7_1231

Carbon fixation in photosynthetic organisms
1. Transketolase, Putative (rxn31366_c), EC 2.2.1.1
   D-fructose-6-phosphate + Glyceraldehyde3-phosphate ⇌ D-Xylulose5-phosphate + D-Erythrose4-phosphate  (cytosol)
   Genes: hpit:NCTC13334_00201 or apv:Apar_0129
2. Sedoheptulose 1,7-Bisphosphate D-Glyceraldehyde-3-Phosphate-Lyase (rxn31868_c), EC 4.1.2.-, 4.1.2.13
   D-Erythrose4-phosphate + Glycerone-phosphate ⇌ Sedoheptulose 1,7-bisphosphate  (cytosol)
   Genes: hpit:NCTC13334_00868

L-idonate degradation
1. L-Idonate:NADP oxidoreductase (rxn03954_c), EC 1.1.1.128, 1.1.1.264
   L-Idonate + NADP ⇌ 5-Dehydrogluconate + NADPH + H+  (cytosol)
   Genes: hpit:NCTC13334_01227

Drug metabolism - cytochrome P450
1. 4-Glutathionyl Cyclophosphamide Hydrolase (rxn11808_c), EC 2.5.1.18
   Aldophosphamide + GSH ⇌ 4-Glutathionyl cyclophosphamide + H2O  (cytosol)
   Genes: rpne:NCTC8284_02525 or hpit:NCTC13334_00132 or non:NOS3756_48210 or mmb:Mmol_1943

Styrene degradation
1. Acrylamidase (rxn38278_c), EC 3.5.1.4
   Acrylamide + H2O → Acrylate + NH3  (cytosol)
   Genes: lagg:B0E33_10030
2. rxn03704 (rxn03704_c), EC 1.13.11.2
   3-Vinylcatechol + O2 → 2-Hydroxy-6-oxoocta-2,4,7-trienoate + H+  (cytosol)
   Genes: mop:Mesop_0693

superpathway of seleno-compound metabolism
1. O3-Acetyl-L-serine acetate-lyase (adding hydrogen sulfide) (rxn35480_c), EC 2.5.1.47
   O-Acetyl-L-serine + Selenide ⇌ Acetate + Selenocysteine  (cytosol)
   Genes: hpit:NCTC13334_00354 or chel:AL346_18105 or pfla:Pflav_073950

Caprolactam degradation
1. epsilon-Caprolactone lactonohydrolase (rxn02663_c), EC 3.1.1.-, 3.1.1.17
   2-Oxepanone + H2O → 6-Hydroxyhexanoate + H+  (cytosol)
   Genes: lmoi:VV02_08280
2. N-cyclohexylformamide hydro-lyase (rxn04023_c), EC 4.2.1.103
   N-Cyclohexylformamide + H+ ⇌ Cyclohexyl isocyanide + H2O  (cytosol)
   Genes: htr:EPV75_06285

Glycosphingolipid biosynthesis - ganglio series
1. N-Acetyl-D-galactosaminyl-(N-acetylneuraminyl)-D-galactosyl-D- glucosylceramide N-acetylhexosaminohydrolase (rxn15478_c), EC 3.2.1.52
   GM2 + H2O ⇌ N-Acetyl-beta-D-galactosamine + GM3  (cytosol)
   Genes: hpit:NCTC13334_01478

Kdo transfer to lipid IVA III (Chlamydia)
1. Cmp-3-Deoxy-D-Manno-Oct-2-Ulosonate:(Kdo)2-Lipid Iva 3-Deoxy-D-Manno-Oct-2-Ulosonate Transferase [(2->8) Glycosidic Bond-Forming] (rxn16607_c), EC 2.4.99.14
   CMP-KDO + kdo2-lipid iva ⇌ Kdo3-lipid IVA + CMP + H+  (cytosol)
   Genes: hpit:NCTC13334_00337 or hhl:Halha_2401 or hor:Hore_18890

Biosynthesis of unsaturated fatty acids
1. rxn07573 (rxn07573_c), EC 1.1.1.-
   3-Oxostearoyl-CoA + NADPH + H+ ⇌ 3-Hydroxystearoyl-CoA + NADP  (cytosol)
   Genes: hpit:NCTC13334_00397 or hpit:NCTC13334_00845

Biosynthesis of ansamycins
1. 1-deoxy-1-imino-D-erythrose 4-phosphate synthase (rxn38499_c), EC 2.2.1.1
   Aminofructose 6-phosphate + ribose-5-phosphate ⇌ Iminoerythrose 4-phosphate + Sedoheptulose7-phosphate  (cytosol)
   Genes: hpit:NCTC13334_00201 or apv:Apar_0129

cyanate degradation
1. Carbonic acid hydro-lyase (rxn37640_c), EC 4.2.1.1
   H+ + H2CO3 ⇌ H2O + CO2  (cytosol)
   Genes: asip:AQUSIP_11000 or hpit:NCTC13334_00738 or hpit:NCTC13334_01731

Tyrosine metabolism
1. 3,4-Dihydroxy-L-Phenylalanine:Oxygen 4,5-Oxidoreductase (Recyclizing) (rxn01494_c), EC 1.13.11.-, 1.13.11.29
   L-Dopa + O2 → 4-(L-Alanin-3-yl)-2-hydroxy-cis,cis-muconate 6-semialdehyde + H+  (cytosol)
   Genes: hpit:NCTC13334_01707
2. 3,4-Dihydroxyphenylglycolaldehyde Reductase (rxn38318_c), EC 1.1.1.1
   3,4-Dihydroxymandelaldehyde + NADH + H+ ⇌ 3,4-Dihydroxyphenylethyleneglycol + NAD  (cytosol)
   Genes: hpit:NCTC13334_01264

enterobacterial common antigen biosynthesis
1. Udp-N-Acetyl-D-Glucosamine:Undecaprenyl-Phosphate N-Acetyl-D-Glucosamine Phosphotransferase (rxn08040_c), EC 2.7.8.33
   Undecaprenylphosphate + UDP-N-acetylglucosamine ⇌ Undecaprenyl diphospho N-acetyl-glucosamine + UMP  (cytosol)
   Genes: hpit:NCTC13334_01456 or gur:Gura_3046

beta-Alanine metabolism
1. Malonyl-CoA Decarboxylase (rxn32740_c), EC 4.1.1.9
   H+ + Malonyl-CoA → CO2 + Acetyl-CoA  (cytosol)
   Genes: sme:SMa0151
2. 3-Hydroxypropionyl-CoA hydro-lyase (rxn32064_c), EC 4.2.1.116, 4.2.1.17
   3-Hydroxypropanoyl-CoA ⇌ Acrylyl-CoA + H2O  (cytosol)
   Genes: dex:HWD60_13890

D-Alanine metabolism
1. ALAR (rxn38030_c), EC 5.1.1.1
   L-Alanine ⇌ D-Alanine  (cytosol)
   Genes: hpit:NCTC13334_01262
2. ALAALAr (rxn38070_c), EC 6.3.2.4
   2 D-Alanine + ATP → ADP + Phosphate + H+ + Ala-Ala  (cytosol)
   Genes: gme:Gmet_0415 or hpit:NCTC13334_01201

superpathway of (Kdo)2-lipid A biosynthesis
1. D-Arabinose-5-Phosphate Aldose-Ketose-Isomerase (rxn32044_c), EC 5.3.1.13
   D-Ribulose5-phosphate ⇌ D-Arabinose5-phosphate  (cytosol)
   Genes: hpit:NCTC13334_01513

Naphthalene degradation
1. Alcohol:Nad+ Oxidoreductase (rxn31891_c), EC 1.1.1.1
   (2-Naphthyl)methanol + NAD ⇌ 2-Naphthaldehyde + NADH + H+  (cytosol)
   Genes: hpit:NCTC13334_01264
2. 1-Hydroxymethylnaphthalene:Nad+ Oxidoreductase (rxn04726_c), EC 1.1.1.1
   1-Naphthalenemethanol + NAD ⇌ 1-Naphthaldehyde + NADH + H+  (cytosol)
   Genes: hpit:NCTC13334_01264

Fatty Acid Degradation
1. primary_alcohol:NAD+ oxidoreductase (rxn05871_c), EC 1.1.1.1, 1.1.1.71
   1-Alcohol + NAD ⇌ RCHO + NADH + H+  (cytosol)
   Genes: hpit:NCTC13334_01264
2. Probable Enoyl-Coa Hydratase/Isomerase (rxn34630_c), EC 4.2.1.-, 4.2.1.17, 4.2.1.55
   Crotonyl-CoA + H2O ⇌ (S)-3-Hydroxybutyryl-CoA  (cytosol)
   Genes: dex:HWD60_13890

Butanoate metabolism
1. butanal dehydrogenase (rxn34627_c), EC 1.2.1.10, 1.2.1.57, 1.2.1.87
   Butanal + NAD + CoA ⇌ Butyryl-CoA + NADH + H+  (cytosol)
   Genes: hpit:NCTC13334_01264

unsaturated, even numbered fatty acid beta-oxidation
1. Atech2 (rxn32636_c), EC 4.2.1.119, 4.2.1.17, 4.2.1.55
   3-Hydroxybutanoyl-CoA ⇌ H2O + Crotonyl-CoA  (cytosol)
   Genes: dex:HWD60_13890

N-Glycan biosynthesis
1. GDPmannose:dolichyl-phosphate O-beta-D-mannosyltransferase (rxn05918_c), EC 2.4.1.83
   Dolichyl phosphate + H+ + GDP-mannose ⇌ Dolichyl phosphate D-mannose + GDP  (cytosol)
   Genes: pvn:A7sIIA15_02430 or bcad:DBX24_05125

glycerol degradation V
1. Phosphoenolpyruvate:glycerone phosphotransferase (rxn00745_c), EC 2.7.1.121
   Glycerone + Phosphoenolpyruvate → Pyruvate + Glycerone-phosphate  (cytosol)
   Genes: leif:HF024_11430

lactose degradation II
1. 3-Ketolactose Hydrolase (rxn38162_c), EC 3.2.1.23
   3-Ketolactose + H2O ⇌ 3-Keto-beta-D-galactose + beta-D-Glucose  (cytosol)
   Genes: hpit:NCTC13334_01930

Toluene degradation
1. Toluene,NADPH:oxogen oxidoreductase (2-hydroxylating) (rxn02540_c), EC 1.14.13.7
   Toluol + NADPH + O2 + H+ → o-Cresol + H2O + NADP  (cytosol)
   Genes: aql:BXU06_12775
2. o-Cresol,NADPH:oxogen oxidoreductase (2-hydroxylating) (rxn02577_c), EC 1.14.13.7
   NADPH + O2 + H+ + o-Cresol → H2O + NADP + 3-Methylcatechol  (cytosol)
   Genes: aql:BXU06_12775

assimilatory sulfate reduction II
1. SULFITE-REDUCTASE-FERREDOXIN-RXN (rxn27266_c), EC 1.8.7.1
   6 Oxidized-ferredoxins + 3 H2O + H2S ⇌ 6 Reduced-ferredoxins + 6 H+ + Sulfite  (cytosol)

L-proline biosynthesis II (from arginine)
1. L-Citrulline N5-carbamoyldihydrolase (rxn00465_c), EC 3.5.1.20
   H2O + 2 H+ + Citrulline ⇌ CO2 + NH3 + Ornithine  (cytosol)

pyoverdine I biosynthesis
1. RXN-11126 (rxn21417_c)
   2 N5-formyl-N5-hydroxy-L-ornithine + L-Glutamate + L-Lysine + L-Arginine + 2 L-Serine + L-Tyrosine + 2 L-Threonine + L-2,4-Diaminobutyrate ⇌ ferribactin + 12 H2O  (cytosol)
2. rxn42091_c
   11 ATP + L-Glutamate + L-Lysine + L-Arginine + 2 L-Serine + L-Tyrosine + 2 L-Threonine + L-2,4-Diaminobutyrate + 2 N5-formyl-N5-hydroxy-L-ornithine ⇌ H2O + 11 PPi + 11 AMP + 22 H+ + ferribactin  (cytosol)

L-methionine biosynthesis IV (archaea)
1. rxn41427_c, EC 2.8.1.m
   3 H+ + H2S + L-Aspartate4-semialdehyde + 2 Reduced-ferredoxins ⇌ H2O + Homocysteine + 2 Oxidized-ferredoxins  (cytosol)

L-lysine biosynthesis I
1. L-Aspartate-4-Semialdehyde Hydro-Lyase (Adding Pyruvate And Cyclizing) (rxn01644_c), EC 4.2.1.52
   Pyruvate + L-Aspartate4-semialdehyde → Dihydrodipicolinate + 2 H2O + H+  (cytosol)

iron reduction and absorption
1. RXN-9458.ce (rxn25583_c)
   2 Fe2+ [extracellular] ⇌ 2 Fe2+ [cytosol]

nitrite-dependent anaerobic methane oxidation
1. R09996 (rxn16842_c)
   2 NO ⇌ O2 + N2  (cytosol)